A KEGG organism pathway
Organism: Rhodopseudomonas sp. P1 (Prokaryotes > Bacteria > Alphaproteobacteria > Rhodopseudomonas)
Projected from a reference pathway through KEGG orthologs, so not all of it need apply to this organism.
Only part of this genome's gene assignments is listed here.

[Reaction sequence 1 (genes listed for only part of it)]
1. L-Glutamate => L-Glutamyl 5-phosphate. ATP + L-Glutamate <=> ADP + L-Glutamyl 5-phosphate (R00239, EC 2.7.2.11). Catalysed by glutamate 5-kinase: proB (LRC39_00805).
2. L-Glutamyl 5-phosphate => L-Glutamate 5-semialdehyde. Reaction R03313.
3. L-Glutamate 5-semialdehyde <=> (S)-1-Pyrroline-5-carboxylate. L-Glutamate 5-semialdehyde <=> (S)-1-Pyrroline-5-carboxylate + H2O (R03314). Non-enzymatic.
4. (S)-1-Pyrroline-5-carboxylate <=> L-Proline. L-Proline + NADP+ <=> (S)-1-Pyrroline-5-carboxylate + NADPH + H+ (R01251, EC 1.5.1.2). Catalysed by pyrroline-5-carboxylate reductase: proC (LRC39_22070).

[Reaction sequence 2]
1. L-Proline => (S)-1-Pyrroline-5-carboxylate. L-Proline + Quinone <=> (S)-1-Pyrroline-5-carboxylate + Hydroquinone (R01253, EC 1.5.5.2). Catalysed by RHH-type transcriptional regulator, proline utilization regulon repressor / proline dehydrogenase / delta 1-pyrroline-5-carboxylate dehydrogenase: putA (LRC39_07830).
2. (S)-1-Pyrroline-5-carboxylate <=> L-Glutamate 5-semialdehyde. L-Glutamate 5-semialdehyde <=> (S)-1-Pyrroline-5-carboxylate + H2O (R03314). Non-enzymatic.
3. L-Glutamate 5-semialdehyde => L-Glutamate. L-Glutamate 5-semialdehyde + NADP+ + H2O <=> L-Glutamate + NADPH + H+ (R13148, EC 1.2.1.88). Catalysed by RHH-type transcriptional regulator, proline utilization regulon repressor / proline dehydrogenase / delta 1-pyrroline-5-carboxylate dehydrogenase: putA.

[Reaction sequence 3]
1. L-Ornithine <=> L-Glutamate 5-semialdehyde. L-Ornithine + 2-Oxoglutarate <=> L-Glutamate 5-semialdehyde + L-Glutamate (R00667, EC 2.6.1.13). Catalysed by ornithine--oxo-acid transaminase: hpnO (LRC39_19150).
2. L-Glutamate 5-semialdehyde <=> (S)-1-Pyrroline-5-carboxylate. L-Glutamate 5-semialdehyde <=> (S)-1-Pyrroline-5-carboxylate + H2O (R03314). Non-enzymatic.
3. (S)-1-Pyrroline-5-carboxylate <=> L-Proline. L-Proline + NAD+ <=> (S)-1-Pyrroline-5-carboxylate + NADH + H+ (R01248, EC 1.5.1.2). Catalysed by pyrroline-5-carboxylate reductase: proC. Alternatively: Reaction R01251 (proC), as in step 4 of reaction sequence 1.
4. L-Proline => (S)-1-Pyrroline-5-carboxylate. Reaction R01253 (putA), as in step 1 of reaction sequence 2.

[Further reactions]
  L-Arginine => L-Ornithine. L-Arginine + H2O <=> L-Ornithine + Urea (R00551, EC 3.5.3.1). Catalysed by arginase: rocF (LRC39_23990).
  4-Guanidinobutanamide => 4-Guanidinobutanoate. 4-Guanidinobutanamide + H2O <=> 4-Guanidinobutanoate + Ammonia (R03180, EC 3.5.1.4). Catalysed by amidase: LRC39_08510.
  L-Glutamate 5-semialdehyde => L-Glutamate. L-Glutamate 5-semialdehyde + NAD+ + H2O <=> L-Glutamate + NADH + H+ (R00245, EC 1.2.1.88). Catalysed by RHH-type transcriptional regulator, proline utilization regulon repressor / proline dehydrogenase / delta 1-pyrroline-5-carboxylate dehydrogenase: putA.
  (S)-1-Pyrroline-5-carboxylate => L-Glutamate. (S)-1-Pyrroline-5-carboxylate + NAD+ + 2 H2O <=> L-Glutamate + NADH + H+ (R00707, EC 1.2.1.88). Catalysed by RHH-type transcriptional regulator, proline utilization regulon repressor / proline dehydrogenase / delta 1-pyrroline-5-carboxylate dehydrogenase: putA.
  L-1-Pyrroline-3-hydroxy-5-carboxylate => Hydroxyproline. Hydroxyproline + NAD+ <=> L-1-Pyrroline-3-hydroxy-5-carboxylate + NADH + H+ (R03291, EC 1.5.1.2). Catalysed by pyrroline-5-carboxylate reductase: proC.
  L-1-Pyrroline-3-hydroxy-5-carboxylate => Hydroxyproline. Hydroxyproline + NADP+ <=> L-1-Pyrroline-3-hydroxy-5-carboxylate + NADPH + H+ (R03293, EC 1.5.1.2). Catalysed by pyrroline-5-carboxylate reductase: proC.
  L-4-Hydroxyglutamate semialdehyde => L-erythro-4-Hydroxyglutamate. L-erythro-4-Hydroxyglutamate + NADH + H+ <=> L-4-Hydroxyglutamate semialdehyde + NAD+ + H2O (R05051, EC 1.2.1.88). Catalysed by RHH-type transcriptional regulator, proline utilization regulon repressor / proline dehydrogenase / delta 1-pyrroline-5-carboxylate dehydrogenase: putA.
  L-1-Pyrroline-3-hydroxy-5-carboxylate => L-erythro-4-Hydroxyglutamate. L-1-Pyrroline-3-hydroxy-5-carboxylate + NAD+ + 2 H2O <=> L-erythro-4-Hydroxyglutamate + NADH + H+ (R04444, EC 1.2.1.88). Catalysed by RHH-type transcriptional regulator, proline utilization regulon repressor / proline dehydrogenase / delta 1-pyrroline-5-carboxylate dehydrogenase: putA.
  L-1-Pyrroline-3-hydroxy-5-carboxylate => L-erythro-4-Hydroxyglutamate. L-1-Pyrroline-3-hydroxy-5-carboxylate + NADP+ + 2 H2O <=> L-erythro-4-Hydroxyglutamate + NADPH + H+ (R04445, EC 1.2.1.88). Catalysed by RHH-type transcriptional regulator, proline utilization regulon repressor / proline dehydrogenase / delta 1-pyrroline-5-carboxylate dehydrogenase: putA.
  Peptide => L-Proline. Peptide + H2O <=> L-Proline + Peptide (R00135, EC 3.4.11.5). Catalysed by proline iminopeptidase: pip (LRC39_18625).

This pathway is Arginine and proline metabolism - Rhodopseudomonas sp. P1.
KEGG pathway rhoe00330
Class: Metabolism > Amino acid metabolism

[Modules complete in this genome]
  Polyamine biosynthesis, arginine => ornithine => putrescine (M00134)
  Proline biosynthesis, glutamate => proline (M00015)
  Proline degradation, proline => glutamate (M00970)
